Organism: Homo sapiens
Category: Metabolic

## Summary
A triglyceride (TG, triacylglycerol, TAG, or triacylglyceride) is an ester derived from glycerol and three fatty acids. Triglycerides are the main constituents of body fat in humans and other animals, as well as vegetable fat. They are also present in the blood to enable the bidirectional transference of adipose fat and blood glucose from the liver, and are a major component of human skin oils. (Wikipedia) De novo biosynthesis of triglycerides is also known as the phosphatidic acid pathway, and it is mainly associated with the liver and adipose tissue. All membrane-localized enzymes are coloured dark green in the image. First, dihydroxyacetone phosphate (or glycerone phosphate) from glycolysis is used by the cytosolic enzyme glycerol-3-phosphate dehydrogenase [NAD(+)] to synthesize sn-glycerol 3-phosphate. Second, the mitochondrial outer membrane enzyme glycerol-3-phosphate acyltransferase esterifies an acyl-group to the sn-1 position of sn-glycerol 3-phosphate to form 1-acyl-sn-glycerol 3-phosphate (lysophosphatidic acid or LPA). The next three steps are localized to the endoplasmic reticulum membrane. The enzyme 1-acyl-sn-glycerol-3-phosphate acyltransferase converts LPA into phosphatidic acid (1,2-diacyl-sn-glycerol 3-phosphate) by esterifying an acyl-group to the sn-2 position of the glycerol backbone. Next, magnesium-dependent phosphatidate phosphatase catalyzes the conversion of phosphatidic acid into diacylglycerol. Last, the enzyme diacylglycerol O-acyltransferase synthesizes triacylglycerol from diacylglycerol and a fatty acyl-CoA.

## Proteins
Glycerol-3-phosphate acyltransferase 1, mitochondrial (GPAM, Q9HCL2); Glycerol-3-phosphate dehydrogenase [NAD(+)], cytoplasmic (GPD1, P21695); 1-acyl-sn-glycerol-3-phosphate acyltransferase alpha (AGPAT1, Q99943); Diacylglycerol O-acyltransferase 1 (DGAT1, O75907); Phosphatidate phosphatase LPIN1 (LPIN1, Q14693)

## Metabolites
Coenzyme A; DG(15:0/15:0/0:0); Dihydroxyacetone phosphate; Glycerol 3-phosphate; Hydrogen Ion; LPA(15:0/0:0); NAD; NADH; PA(15:0/15:0); Palmityl-CoA; Pentadecanoyl-CoA; Phosphate; TG(15:0/15:0/16:0); Water

## Steps
1. NADH + Dihydroxyacetone phosphate + Hydrogen Ion => NAD + Glycerol 3-phosphate; catalysed by Glycerol-3-phosphate dehydrogenase [NAD(+)], cytoplasmic (GPD1)
2. Pentadecanoyl-CoA + Glycerol 3-phosphate => Coenzyme A + LPA(15:0/0:0); catalysed by Glycerol-3-phosphate acyltransferase 1, mitochondrial (GPAM)
3. Pentadecanoyl-CoA + LPA(15:0/0:0) => Coenzyme A + PA(15:0/15:0); catalysed by 1-acyl-sn-glycerol-3-phosphate acyltransferase alpha (AGPAT1)
4. Water + PA(15:0/15:0) => Phosphate + DG(15:0/15:0/0:0); catalysed by Phosphatidate phosphatase LPIN1 (LPIN1)
5. Palmityl-CoA + DG(15:0/15:0/0:0) => Coenzyme A + TG(15:0/15:0/16:0); catalysed by Diacylglycerol O-acyltransferase 1 (DGAT1)

## Linked pathways
Glycolysis via Dihydroxyacetone phosphate

## References
PMID 18238778, PMID 21873652, PMID 16214399, PMID 8944226, PMID 24549054, PMID 7772607, PMID 14702039, PMID 17974005

Pathway: De Novo Triacylglycerol Biosynthesis TG(15:0/15:0/16:0) (SMP0016950, PW017825)